1A01_fsa_assembly_RAST_fbamodel_SEED_model (ashi198/FBA_analysis): Glycolysis / Gluconeogenesis
Organism: an organism or community that the file does not name
21 reactions and 32 genes.
The model file names no subsystems; reactions are grouped by the subsystem or pathway that their identifiers have in BiGG, VMH, KEGG or MetaCyc, so a group may be only a fragment of its pathway.

- ATP + Oxaloacetate => ADP + CO2 + Phosphoenolpyruvate in the cytosol_0. ATP oxaloacetate carboxy lyase transphosphorylatingphosphoenolpyruvate forming (EC 4.1.1.49), encoded by 1A01.fsa_assembly.RAST.CDS.668.
- ADP + Phosphoenolpyruvate + H+ => ATP + Pyruvate in the cytosol_0. ATP pyruvate 2 O phosphotransferase (EC 2.7.1.40), encoded by 1A01.fsa_assembly.RAST.CDS.4966 or 1A01.fsa_assembly.RAST.CDS.1807.
- NAD + L-Lactate <=> NADH + Pyruvate + H+ in the cytosol_0. (S)-Lactate:NAD+ oxidoreductase (EC 1.1.1.27), encoded by 1A01.fsa_assembly.RAST.CDS.3162.
- Pyruvate + TPP + H+ => CO2 + 2-Hydroxyethyl-ThPP in the cytosol_0. pyruvate thiamin diphosphate acetaldehydetransferase decarboxylating (EC 1.2.4.1, 2.2.1.6, 4.1.1.1), encoded by ((1A01.fsa_assembly.RAST.CDS.4739 or 1A01.fsa_assembly.RAST.CDS.4971) and (1A01.fsa_assembly.RAST.CDS.4970 or 1A01.fsa_assembly.RAST.CDS.4740)) or 1A01.fsa_assembly.RAST.CDS.1326.
- Lipoamide + 2-Hydroxyethyl-ThPP => TPP + S-Acetyldihydrolipoamide in the cytosol_0. 2-(alpha-Hydroxyethyl)thiamine diphosphate:lipoamide (EC 1.2.4.1), encoded by 1A01.fsa_assembly.RAST.CDS.1326.
- CoA + S-Acetyldihydrolipoamide => Acetyl-CoA + Dihydrolipoamide in the cytosol_0. acetyl-CoA:enzyme N6-(dihydrolipoyl)lysine S-acetyltransferase (EC 2.3.1.12), encoded by 1A01.fsa_assembly.RAST.CDS.1327.
- 2-Phospho-D-glycerate <=> H2O + Phosphoenolpyruvate in the cytosol_0. 2 phospho D glycerate hydro lyase phosphoenolpyruvate forming (EC 4.2.1.11), encoded by 1A01.fsa_assembly.RAST.CDS.1278.
- 2-Phospho-D-glycerate <=> 3-Phosphoglycerate in the cytosol_0. 2-Phospho-D-glycerate 2,3-phosphomutase (EC 5.4.2.1, 5.4.2.11, 5.4.2.12), encoded by 1A01.fsa_assembly.RAST.CDS.759.
- ATP + 3-Phosphoglycerate <=> ADP + 1,3-Bisphospho-D-glycerate in the cytosol_0. ATP:3-phospho-D-glycerate 1-phosphotransferase (EC 2.7.2.3), encoded by 1A01.fsa_assembly.RAST.CDS.1243.
- NAD + Phosphate + Glyceraldehyde3-phosphate <=> NADH + H+ + 1,3-Bisphospho-D-glycerate in the cytosol_0. D-Glyceraldehyde-3-phosphate:NAD+ oxidoreductase(phosphorylating) (EC 1.2.1.12, 1.2.1.59), encoded by 1A01.fsa_assembly.RAST.CDS.1711 or 1A01.fsa_assembly.RAST.CDS.4215.
- NADPH + H+ + 1,3-Bisphospho-D-glycerate => NADP + Phosphate + Glyceraldehyde3-phosphate in the cytosol_0. D-Glyceraldehyde-3-phosphate:NADP+ oxidoreductase(phosphorylating) (EC 1.2.1.13, 1.2.1.59), encoded by 1A01.fsa_assembly.RAST.CDS.883.
- Glyceraldehyde3-phosphate <=> Glycerone-phosphate in the cytosol_0. D glyceraldehyde 3 phosphate aldose ketose isomerase (EC 5.3.1.1), encoded by 1A01.fsa_assembly.RAST.CDS.2334.
- NAD + Ethanol <=> NADH + H+ + Acetaldehyde in the cytosol_0. Ethanol:NAD+ oxidoreductase (EC 1.1.1.1, 1.1.1.71), encoded by 1A01.fsa_assembly.RAST.CDS.1735 or 1A01.fsa_assembly.RAST.CDS.3468 or 1A01.fsa_assembly.RAST.CDS.987.
- H2O + NAD + Acetaldehyde => NADH + Acetate + 2 H+ in the cytosol_0. Acetaldehyde:NAD+ oxidoreductase (EC 1.2.1.3, 1.2.1.5), encoded by 1A01.fsa_assembly.RAST.CDS.3417 or 1A01.fsa_assembly.RAST.CDS.3045 or 1A01.fsa_assembly.RAST.CDS.2107 or 1A01.fsa_assembly.RAST.CDS.3015.
- ATP + CoA + Acetate => PPi + AMP + Acetyl-CoA + H+ in the cytosol_0. Acetate:CoA ligase (AMP-forming) (EC 6.2.1.1), encoded by 1A01.fsa_assembly.RAST.CDS.2303.
- H2O + NADP + Acetaldehyde => NADPH + Acetate + 2 H+ in the cytosol_0. Acetaldehyde:NADP+ oxidoreductase (EC 1.2.1.3, 1.2.1.4, 1.2.1.5), encoded by 1A01.fsa_assembly.RAST.CDS.1608 or 1A01.fsa_assembly.RAST.CDS.1099.
- H2O + Salicin-6P => beta-D-Glucose 6-phosphate + Saligenin in the cytosol_0. Salicin 6-phosphate glucohydrolase (EC 3.2.1.86), encoded by 1A01.fsa_assembly.RAST.CDS.3775 or 1A01.fsa_assembly.RAST.CDS.4430.
- beta-D-Glucose 6-phosphate <=> D-fructose-6-phosphate in the cytosol_0. beta-D-Glucose 6-phosphate ketol-isomerase (EC 5.3.1.9), encoded by 1A01.fsa_assembly.RAST.CDS.4628.
- H2O + Arbutin-6P => Quinol + beta-D-Glucose 6-phosphate in the cytosol_0. Arbutin 6-phosphate glucohydrolase (EC 3.2.1.86), encoded by 1A01.fsa_assembly.RAST.CDS.4430 or 1A01.fsa_assembly.RAST.CDS.3775.
- Glucose-1-phosphate <=> D-glucose-6-phosphate in the cytosol_0. alpha-D-Glucose 1-phosphate 1,6-phosphomutase (EC 5.4.2.2, 5.4.2.5), encoded by 1A01.fsa_assembly.RAST.CDS.1636.
- D-Glucose <=> beta-D-Glucose in the cytosol_0. D glucose 1 epimerase (EC 5.1.3.3), encoded by 1A01.fsa_assembly.RAST.CDS.1462.